Cardiolipin Biosynthesis CL(22:5(7Z,10Z,13Z,16Z,19Z)/14:0/20:5(5Z,8Z,11Z,14Z,17Z)/16:0) (SMP0229881)

Organism: Homo sapiens
Category: Metabolite Pathway / Metabolic

Summary:
Cardiolipin (CL) is an important component of the inner mitochondrial membrane where it constitutes about 20% of the total lipid composition. It is essential for the optimal function of numerous enzymes that are involved in mitochondrial energy metabolism (Wikipedia). Cardiolipin biosynthesis occurs mainly in the mitochondria, but there also exists an alternative synthesis route for CDP-diacylglycerol that takes place in the endoplasmic reticulum. This second route may supplement this pathway. All membrane-localized enzymes are coloured dark green in the image. First, dihydroxyacetone phosphate (or glycerone phosphate) from glycolysis is used by the cytosolic enzyme glycerol-3-phosphate dehydrogenase [NAD(+)] to synthesize sn-glycerol 3-phosphate. Second, the mitochondrial outer membrane enzyme glycerol-3-phosphate acyltransferase esterifies an acyl-group to the sn-1 position of sn-glycerol 3-phosphate to form 1-acyl-sn-glycerol 3-phosphate (lysophosphatidic acid or LPA). Third, the enzyme 1-acyl-sn-glycerol-3-phosphate acyltransferase converts LPA into phosphatidic acid (PA or 1,2-diacyl-sn-glycerol 3-phosphate) by esterifying an acyl-group to the sn-2 position of the glycerol backbone. PA is then transferred to the inner mitochondrial membrane to continue cardiolipin synthesis. Fourth, magnesium-dependent phosphatidate cytidylyltransferase catalyzes the conversion of PA into CDP-diacylglycerol. Fifth, CDP-diacylglycerol--glycerol-3-phosphate 3-phosphatidyltransferase synthesizes phosphatidylglycerophosphate (PGP). Sixth, phosphatidylglycerophosphatase and protein-tyrosine phosphatase dephosphorylates PGP to form phosphatidylglycerol (PG). Last, cardiolipin synthase catalyzes the synthesis of cardiolipin by transferring a phosphatidyl group from a second CDP-diacylglycerol to PG. It requires a divalent metal cation cofactor.

Reactions among these elements:
1. Dihydroxyacetone phosphate + NADH => Glycerol 3-phosphate + NAD; enzyme: Glycerol-3-phosphate dehydrogenase [NAD(+)], cytoplasmic (GPD1)
2. Clupanodonoyl-CoA + Glycerol 3-phosphate => Coenzyme A + LysoPA(22:5(7Z,10Z,13Z,16Z,19Z)/0:0); enzyme: Glycerol-3-phosphate acyltransferase (GPAM)

Proteins:
Glycerol-3-phosphate dehydrogenase [NAD(+)], cytoplasmic (GPD1, P21695); 1-Acyl-sn-glycerol-3-phosphate acyltransferase epsilon (AGPAT5, Q9NUQ2); Phosphatidate cytidylyltransferase 2 (CDS2, O95674); CDP-diacylglycerol--glycerol-3-phosphate 3-phosphatidyltransferase, mitochondrial (PGS1, Q32NB8); Phosphatidylglycerophosphatase and protein-tyrosine phosphatase 1 (PTPMT1, Q8WUK0); Cardiolipin synthase (CRLS1, Q9UJA2); Glycerol-3-phosphate acyltransferase

Genes in the diagram:
GPAM

Metabolites:
Clupanodonoyl-CoA; Coenzyme A; Cytidine monophosphate; Cytidine triphosphate; Dihydroxyacetone phosphate; Glycerol 3-phosphate; Hydrogen Ion; LysoPA(22:5(7Z,10Z,13Z,16Z,19Z)/0:0); NAD; NADH; PA(22:5(7Z,10Z,13Z,16Z,19Z)/14:0); PG(16:0/16:0); Phosphate; Pyrophosphate; Tetradecanoyl-CoA ; Water

References:
PMID 16678169, PMID 21173190, PMID 22409430, PMID 18238778, PMID 16460752, PMID 24549054, PMID 7772607, PMID 14702039, PMID 17974005